Pathway: Carbon metabolism - Novilysobacter ciconiae
KEGG pathway lcic01200
Organism: Novilysobacter ciconiae (Prokaryotes > Bacteria > other Gammaproteobacteria > Novilysobacter)
The steps and any description are KEGG's general ones. This genome's genes are matched to them by orthology.
Only part of this genome's gene assignments is listed here.
Class: Pathway map

Pentose phosphate pathway (Pentose phosphate cycle) (module M00004, complete in this genome)
1) beta-D-Glucose 6-phosphate => D-Glucono-1,5-lactone 6-phosphate. beta-D-Glucose 6-phosphate + NADP+ <=> D-Glucono-1,5-lactone 6-phosphate + NADPH + H+ (R02736, EC 1.1.1.363, 1.1.1.49). Catalysed by glucose-6-phosphate 1-dehydrogenase: zwf (INQ41_07160). Alternatively: beta-D-Glucose 6-phosphate + NAD+ <=> D-Glucono-1,5-lactone 6-phosphate + NADH + H+ (R10907, EC 1.1.1.363). Catalysed by glucose-6-phosphate 1-dehydrogenase: zwf.
2) D-Glucono-1,5-lactone 6-phosphate => 6-Phospho-D-gluconate. D-Glucono-1,5-lactone 6-phosphate + H2O <=> 6-Phospho-D-gluconate (R02035, EC 3.1.1.31). Catalysed by 6-phosphogluconolactonase: pgl (INQ41_00490).
3) 6-Phospho-D-gluconate => D-Ribulose 5-phosphate. 6-Phospho-D-gluconate + NADP+ <=> D-Ribulose 5-phosphate + CO2 + NADPH + H+ (R01528, EC 1.1.1.44). Catalysed by 6-phosphogluconate dehydrogenase: gnd (INQ41_07125). Alternatively: 6-Phospho-D-gluconate + NAD+ <=> D-Ribulose 5-phosphate + CO2 + NADH + H+ (R10221, EC 1.1.1.343). Catalysed by 6-phosphogluconate dehydrogenase: gnd.
4) D-Ribulose 5-phosphate <=> D-Xylulose 5-phosphate (R01529, EC 5.1.3.1). Catalysed by ribulose-phosphate 3-epimerase: INQ41_01725.
5) From the product of step 3: D-Ribulose 5-phosphate <=> D-Ribose 5-phosphate. D-Ribose 5-phosphate <=> D-Ribulose 5-phosphate (R01056, EC 5.3.1.6). Catalysed by ribose 5-phosphate isomerase A: rpiA (INQ41_03010).
6) D-Ribose 5-phosphate + D-Xylulose 5-phosphate <=> Sedoheptulose 7-phosphate + D-Glyceraldehyde 3-phosphate. Sedoheptulose 7-phosphate + D-Glyceraldehyde 3-phosphate <=> D-Ribose 5-phosphate + D-Xylulose 5-phosphate (R01641, EC 2.2.1.1). Catalysed by transketolase: tkt (INQ41_03205), tkt (INQ41_07140).
7) Sedoheptulose 7-phosphate + D-Glyceraldehyde 3-phosphate <=> D-Erythrose 4-phosphate + D-Fructose 6-phosphate (R08575, EC 2.2.1.2). Catalysed by transaldolase: tal (INQ41_07155).
8) D-Erythrose 4-phosphate + D-Xylulose 5-phosphate <=> D-Fructose 6-phosphate + D-Glyceraldehyde 3-phosphate. D-Fructose 6-phosphate + D-Glyceraldehyde 3-phosphate <=> D-Erythrose 4-phosphate + D-Xylulose 5-phosphate (R01067, EC 2.2.1.1). Catalysed by transketolase: tkt.
9) D-Fructose 6-phosphate <=> alpha-D-Glucose 6-phosphate. alpha-D-Glucose 6-phosphate <=> D-Fructose 6-phosphate (R13199, EC 5.3.1.9). Catalysed by glucose-6-phosphate isomerase: pgi (INQ41_07150).
10) alpha-D-Glucose 6-phosphate <=> beta-D-Glucose 6-phosphate (R02739, EC 5.3.1.9). Catalysed by glucose-6-phosphate isomerase: pgi.

Citrate cycle (TCA cycle, Krebs cycle) (module M00009, complete in this genome)
1) Acetyl-CoA + Oxaloacetate <=> Citrate. Citrate + CoA <=> Acetyl-CoA + H2O + Oxaloacetate (R00351, EC 2.3.3.1, 2.3.3.5). Catalysed by citrate synthase: INQ41_03130; 2-methylcitrate synthase: prpC (INQ41_02650).
2) Citrate => Isocitrate. Citrate <=> cis-Aconitate + H2O (R01325, EC 4.2.1.3). Catalysed by aconitate hydratase: acnA (INQ41_06575). Then: Isocitrate <=> cis-Aconitate + H2O (R01900, EC 4.2.1.3). Catalysed by aconitate hydratase: acnA. Alternatively: Citrate <=> Isocitrate (R01324, EC 4.2.1.3). Catalysed by aconitate hydratase: acnA.
3) Isocitrate => 2-Oxoglutarate. Isocitrate + NADP+ <=> Oxalosuccinate + NADPH + H+ (R01899, EC 1.1.1.42). Catalysed by isocitrate dehydrogenase: INQ41_13070. Then: Oxalosuccinate <=> 2-Oxoglutarate + CO2 (R00268, EC 1.1.1.42). Catalysed by isocitrate dehydrogenase: INQ41_13070. Alternatively: Isocitrate + NADP+ <=> 2-Oxoglutarate + CO2 + NADPH + H+ (R00267, EC 1.1.1.42). Catalysed by isocitrate dehydrogenase: INQ41_13070. Alternatively: Isocitrate + NAD+ <=> 2-Oxoglutarate + CO2 + NADH + H+ (R00709, EC 1.1.1.41). Catalysed by isocitrate dehydrogenase (NAD+): INQ41_09950.
4) 2-Oxoglutarate + Enzyme N6-(lipoyl)lysine => [Dihydrolipoyllysine-residue succinyltransferase] S-succinyldihydrolipoyllysine. 2-Oxoglutarate + Thiamin diphosphate <=> 3-Carboxy-1-hydroxypropyl-ThPP + CO2 (R00621, EC 1.2.4.2). Catalysed by 2-oxoglutarate dehydrogenase E1 component: INQ41_07985. Then: 3-Carboxy-1-hydroxypropyl-ThPP + Enzyme N6-(lipoyl)lysine <=> [Dihydrolipoyllysine-residue succinyltransferase] S-succinyldihydrolipoyllysine + Thiamin diphosphate (R03316, EC 1.2.4.2). Catalysed by 2-oxoglutarate dehydrogenase E1 component: INQ41_07985. Alternatively: 2-Oxoglutarate + Enzyme N6-(lipoyl)lysine <=> [Dihydrolipoyllysine-residue succinyltransferase] S-succinyldihydrolipoyllysine + CO2 (R01700, EC 1.2.4.2). Catalysed by 2-oxoglutarate dehydrogenase E1 component: INQ41_07985.
5) [Dihydrolipoyllysine-residue succinyltransferase] S-succinyldihydrolipoyllysine => Succinyl-CoA + Enzyme N6-(dihydrolipoyl)lysine. Succinyl-CoA + Enzyme N6-(dihydrolipoyl)lysine <=> CoA + [Dihydrolipoyllysine-residue succinyltransferase] S-succinyldihydrolipoyllysine (R02570, EC 2.3.1.61). Catalysed by 2-oxoglutarate dehydrogenase E2 component (dihydrolipoamide succinyltransferase): sucB (INQ41_07990).
6) Enzyme N6-(dihydrolipoyl)lysine => Enzyme N6-(lipoyl)lysine. Enzyme N6-(dihydrolipoyl)lysine + NAD+ <=> Enzyme N6-(lipoyl)lysine + NADH + H+ (R07618, EC 1.8.1.4). Catalysed by dihydrolipoyl dehydrogenase: INQ41_02260, lpdA (INQ41_07995), lpdA (INQ41_11515).
7) Succinyl-CoA <=> Succinate. ATP + Succinate + CoA <=> ADP + Orthophosphate + Succinyl-CoA (R00405, EC 6.2.1.5). Catalysed by succinyl-CoA synthetase alpha subunit: sucD (INQ41_02815); succinyl-CoA synthetase beta subunit: sucC (INQ41_02810). Alternatively: Succinyl-CoA + Acetate <=> Acetyl-CoA + Succinate (R10343, EC 2.8.3.18). Catalysed by succinyl-CoA:acetate CoA-transferase: INQ41_07350.
8) Succinate <=> Fumarate. Quinone + Succinate <=> Hydroquinone + Fumarate (R02164, EC 1.3.5.1). Catalysed by succinate dehydrogenase flavoprotein subunit: INQ41_08325; succinate dehydrogenase iron-sulfur subunit: INQ41_08320; succinate dehydrogenase cytochrome b subunit: sdhC (INQ41_08335); succinate dehydrogenase membrane anchor subunit: sdhD (INQ41_08330).
9) Fumarate <=> (S)-Malate. (S)-Malate <=> Fumarate + H2O (R01082, EC 4.2.1.2). Catalysed by fumarate hydratase, class I: INQ41_06055; fumarate hydratase, class II: INQ41_07965.
10) (S)-Malate <=> Oxaloacetate. (S)-Malate + NAD+ <=> Oxaloacetate + NADH + H+ (R00342, EC 1.1.1.37). Catalysed by malate dehydrogenase: INQ41_02645.

Methylcitrate cycle (module M00982, complete in this genome)
1) Oxaloacetate + Propanoyl-CoA <=> 2-Methylcitrate. 2-Methylcitrate + CoA <=> Propanoyl-CoA + Oxaloacetate + H2O (R00931, EC 2.3.3.5). Catalysed by 2-methylcitrate synthase: prpC.
2) 2-Methylcitrate => 2-Methyl-trans-aconitate. 2-Methylcitrate <=> 2-Methyl-trans-aconitate + H2O (R11263, EC 4.2.1.117). Catalysed by 2-methylcitrate dehydratase (2-methyl-trans-aconitate forming): acnD (INQ41_05950).
3) 2-Methyl-trans-aconitate <=> (Z)-But-2-ene-1,2,3-tricarboxylate (R11264, EC 5.3.3.-). Catalysed by 2-methylaconitate isomerase: prpF (INQ41_05955).
* Alternative to steps 2-3: 2-Methylcitrate => (Z)-But-2-ene-1,2,3-tricarboxylate. 2-Methylcitrate <=> (Z)-But-2-ene-1,2,3-tricarboxylate + H2O (R04424, EC 4.2.1.79). Catalysed by 2-methylcitrate dehydratase: INQ41_02665.
4) (Z)-But-2-ene-1,2,3-tricarboxylate <=> (2S,3R)-3-Hydroxybutane-1,2,3-tricarboxylate. (2S,3R)-3-Hydroxybutane-1,2,3-tricarboxylate <=> (Z)-But-2-ene-1,2,3-tricarboxylate + H2O (R04425, EC 4.2.1.99). Catalysed by aconitate hydratase A / 2-methylisocitrate dehydratase: acnA.
5) (2S,3R)-3-Hydroxybutane-1,2,3-tricarboxylate <=> Succinate. (2S,3R)-3-Hydroxybutane-1,2,3-tricarboxylate <=> Pyruvate + Succinate (R00409, EC 4.1.3.30). Catalysed by isocitrate/methylisocitrate lyase: aceA (INQ41_12510); methylisocitrate lyase: prpB (INQ41_12785).
6) Succinate <=> Fumarate. Reaction R02164 (INQ41_08325, INQ41_08320, sdhC, sdhD), as in step 8 of module M00009.
7) Fumarate <=> (S)-Malate. Reaction R01082 (INQ41_06055, INQ41_07965), as in step 9 of module M00009.
8) (S)-Malate <=> Oxaloacetate. Reaction R00342 (INQ41_02645), as in step 10 of module M00009.

Glycolysis, core module involving three-carbon compounds (module M00002, complete in this genome)
1) Glycerone phosphate <=> D-Glyceraldehyde 3-phosphate. D-Glyceraldehyde 3-phosphate <=> Glycerone phosphate (R01015, EC 5.3.1.1). Catalysed by triosephosphate isomerase (TIM): INQ41_08500.
2) D-Glyceraldehyde 3-phosphate <=> 3-Phospho-D-glyceroyl phosphate. D-Glyceraldehyde 3-phosphate + Orthophosphate + NAD+ <=> 3-Phospho-D-glyceroyl phosphate + NADH + H+ (R01061, EC 1.2.1.12). Catalysed by glyceraldehyde 3-phosphate dehydrogenase (phosphorylating): gap (INQ41_03250).
3) 3-Phospho-D-glyceroyl phosphate <=> 3-Phospho-D-glycerate. ATP + 3-Phospho-D-glycerate <=> ADP + 3-Phospho-D-glyceroyl phosphate (R01512, EC 2.7.2.3). Catalysed by phosphoglycerate kinase: INQ41_03285.
4) 3-Phospho-D-glycerate <=> 2-Phospho-D-glycerate. 2-Phospho-D-glycerate <=> 3-Phospho-D-glycerate (R01518, EC 5.4.2.12). Catalysed by 2,3-bisphosphoglycerate-independent phosphoglycerate mutase: INQ41_00905.
5) 2-Phospho-D-glycerate <=> Phosphoenolpyruvate. 2-Phospho-D-glycerate <=> Phosphoenolpyruvate + H2O (R00658, EC 4.2.1.11). Catalysed by enolase 1/2/3: eno (INQ41_03965).
6) Phosphoenolpyruvate => Pyruvate. ATP + Pyruvate <=> ADP + Phosphoenolpyruvate (R00200, EC 2.7.1.40). Catalysed by pyruvate kinase: pyk (INQ41_03290).

Glyoxylate cycle (module M00012, complete in this genome)
1) Acetyl-CoA + Oxaloacetate <=> Citrate. Reaction R00351 (INQ41_03130, prpC), as in step 1 of module M00009.
2) Citrate => cis-Aconitate. Reaction R01325 (acnA), as in step 2 of module M00009.
3) cis-Aconitate => Isocitrate. Reaction R01900 (acnA), as in step 2 of module M00009.
4) Isocitrate => Glyoxylate. Isocitrate <=> Succinate + Glyoxylate (R00479, EC 4.1.3.1). Catalysed by isocitrate/methylisocitrate lyase: aceA.
5) Acetyl-CoA + Glyoxylate <=> (S)-Malate. (S)-Malate + CoA <=> Acetyl-CoA + H2O + Glyoxylate (R00472, EC 2.3.3.9). Catalysed by malate synthase: INQ41_12515.
6) (S)-Malate <=> Oxaloacetate. Reaction R00342 (INQ41_02645), as in step 10 of module M00009.

Glycine cleavage system (module M00621, complete in this genome)
1) Glycine + Lipoylprotein <=> [Protein]-S8-aminomethyldihydrolipoyllysine + CO2 (R03425, EC 1.4.4.2). Catalysed by glycine cleavage system P protein (glycine dehydrogenase): gcvP (INQ41_10220).
2) [Protein]-S8-aminomethyldihydrolipoyllysine + Tetrahydrofolate <=> Dihydrolipoylprotein + 5,10-Methylenetetrahydrofolate + Ammonia (R04125, EC 2.1.2.10). Catalysed by glycine cleavage system T protein (aminomethyltransferase): gcvT (INQ41_12250).
3) Dihydrolipoylprotein => Lipoylprotein. Dihydrolipoylprotein + NAD+ <=> Lipoylprotein + NADH + H+ (R03815, EC 1.8.1.4). Catalysed by dihydrolipoyl dehydrogenase: INQ41_02260, lpdA.
4) From the substrate of step 2: Glycine + Tetrahydrofolate => Ammonia + 5,10-Methylenetetrahydrofolate. Glycine + Tetrahydrofolate + NAD+ <=> 5,10-Methylenetetrahydrofolate + Ammonia + CO2 + NADH + H+ (R01221, EC 1.4.1.27). Catalysed by glycine cleavage system P protein (glycine dehydrogenase): gcvP; dihydrolipoyl dehydrogenase: INQ41_02260, lpdA; glycine cleavage system T protein (aminomethyltransferase): gcvT; glycine cleavage system H protein: gcvH (INQ41_12245).

Cysteine biosynthesis, serine => cysteine (module M00021, complete in this genome)
1) L-Serine => O-Acetyl-L-serine. L-Serine + Acetyl-CoA <=> O-Acetyl-L-serine + CoA (R00586, EC 2.3.1.30). Catalysed by serine O-acetyltransferase: INQ41_08870.
2) O-Acetyl-L-serine + Hydrogen sulfide => L-Cysteine. O-Acetyl-L-serine + Hydrogen sulfide <=> L-Cysteine + Acetate (R00897, EC 2.5.1.47). Catalysed by cysteine synthase: INQ41_00485, cysK (INQ41_03300), INQ41_11285.

Reductive pentose phosphate cycle (Calvin cycle) (module M00165, partly present)
1) CO2 + D-Ribulose 1,5-bisphosphate => 3-Phospho-D-glycerate. Reaction R00024.
2) 3-Phospho-D-glycerate <=> 3-Phospho-D-glyceroyl phosphate. Reaction R01512 (INQ41_03285), as in step 3 of module M00002.
3) 3-Phospho-D-glyceroyl phosphate <=> D-Glyceraldehyde 3-phosphate. Reaction R01061 (gap), as in step 2 of module M00002.
4) D-Glyceraldehyde 3-phosphate <=> Glycerone phosphate. Reaction R01015 (INQ41_08500), as in step 1 of module M00002.
5) D-Glyceraldehyde 3-phosphate + Glycerone phosphate <=> D-Fructose 1,6-bisphosphate. D-Fructose 1,6-bisphosphate <=> Glycerone phosphate + D-Glyceraldehyde 3-phosphate (R01068, EC 4.1.2.13). Catalysed by fructose-bisphosphate aldolase, class I: INQ41_03295.
6) D-Fructose 1,6-bisphosphate => D-Fructose 6-phosphate. D-Fructose 1,6-bisphosphate + H2O <=> D-Fructose 6-phosphate + Orthophosphate (R00762, EC 3.1.3.11). Catalysed by fructose-1,6-bisphosphatase I: INQ41_00125.
7) D-Fructose 6-phosphate + D-Glyceraldehyde 3-phosphate <=> D-Erythrose 4-phosphate + D-Xylulose 5-phosphate. Reaction R01067 (tkt), as in step 8 of module M00004.
8) D-Erythrose 4-phosphate + Glycerone phosphate => Sedoheptulose 1,7-bisphosphate. Sedoheptulose 1,7-bisphosphate <=> Glycerone phosphate + D-Erythrose 4-phosphate (R01829, EC 4.1.2.13). Catalysed by fructose-bisphosphate aldolase, class I: INQ41_03295.
9) From the product of step 7: D-Erythrose 4-phosphate + D-Fructose 6-phosphate <=> Sedoheptulose 7-phosphate + D-Glyceraldehyde 3-phosphate. Reaction R08575 (tal), as in step 7 of module M00004.
10) From the product of step 8: Sedoheptulose 1,7-bisphosphate => Sedoheptulose 7-phosphate. Reaction R01845.
11) Sedoheptulose 7-phosphate + D-Glyceraldehyde 3-phosphate <=> D-Ribose 5-phosphate + D-Xylulose 5-phosphate. Reaction R01641 (tkt), as in step 6 of module M00004.
12) D-Ribose 5-phosphate <=> D-Ribulose 5-phosphate. Reaction R01056 (rpiA), as in step 5 of module M00004.
13) From the product of step 11: D-Xylulose 5-phosphate <=> D-Ribulose 5-phosphate. Reaction R01529 (INQ41_01725), as in step 4 of module M00004.
14) D-Ribulose 5-phosphate => D-Ribulose 1,5-bisphosphate. Reaction R01523.

Serine biosynthesis, glycerate-3P => serine (module M00020, partly present)
1) 3-Phospho-D-glycerate => 3-Phosphonooxypyruvate. 3-Phospho-D-glycerate + NAD+ <=> 3-Phosphonooxypyruvate + NADH + H+ (R01513, EC 1.1.1.95). Catalysed by D-3-phosphoglycerate dehydrogenase / 2-oxoglutarate reductase: serA (INQ41_05505).
2) 3-Phosphonooxypyruvate => O-Phospho-L-serine. O-Phospho-L-serine + 2-Oxoglutarate <=> 3-Phosphonooxypyruvate + L-Glutamate (R04173, EC 2.6.1.52). Catalysed by phosphoserine aminotransferase: serC (INQ41_08125).
3) O-Phospho-L-serine => L-Serine. Reaction R00582.

C4-dicarboxylic acid cycle, NADP - malic enzyme type (module M00172, partly present)
1) Phosphoenolpyruvate => Oxaloacetate. Orthophosphate + Oxaloacetate <=> H2O + Phosphoenolpyruvate + CO2 (R00345, EC 4.1.1.31). Catalysed by phosphoenolpyruvate carboxylase: ppc (INQ41_11665).
2) Oxaloacetate <=> (S)-Malate. Reaction R00343.
3) (S)-Malate <=> Pyruvate + CO2. (S)-Malate + NADP+ <=> Pyruvate + CO2 + NADPH + H+ (R00216, EC 1.1.1.40). Catalysed by malate dehydrogenase (oxaloacetate-decarboxylating)(NADP+): INQ41_11660.
4) Pyruvate => Phosphoenolpyruvate. Reaction R00206.

Further reactions
* Acetyl-CoA => Malonyl-CoA. ATP + Acetyl-CoA + HCO3- <=> ADP + Orthophosphate + Malonyl-CoA (R00742, EC 6.4.1.2). Catalysed by acetyl-CoA carboxylase, biotin carboxylase subunit: accC (INQ41_01860); acetyl-CoA carboxylase carboxyl transferase subunit alpha: INQ41_09430; acetyl-CoA carboxylase carboxyl transferase subunit beta: INQ41_08515.
* 3-Hydroxypropionyl-CoA => Propenoyl-CoA. 3-Hydroxypropionyl-CoA <=> Propenoyl-CoA + H2O (R03045, EC 4.2.1.17). Catalysed by 3-hydroxyacyl-CoA dehydrogenase / enoyl-CoA hydratase / 3-hydroxybutyryl-CoA epimerase: INQ41_09680.
* Crotonoyl-CoA <=> (S)-3-Hydroxybutanoyl-CoA. (S)-3-Hydroxybutanoyl-CoA <=> Crotonoyl-CoA + H2O (R03026, EC 4.2.1.150, 4.2.1.17). Catalysed by short-chain-enoyl-CoA hydratase: INQ41_09100; 3-hydroxyacyl-CoA dehydrogenase / enoyl-CoA hydratase / 3-hydroxybutyryl-CoA epimerase: INQ41_09680.
* (S)-3-Hydroxybutanoyl-CoA <=> Acetoacetyl-CoA. (S)-3-Hydroxybutanoyl-CoA + NAD+ <=> Acetoacetyl-CoA + NADH + H+ (R01975, EC 1.1.1.35). Catalysed by 3-hydroxyacyl-CoA dehydrogenase / enoyl-CoA hydratase / 3-hydroxybutyryl-CoA epimerase: INQ41_09680; 3-hydroxyacyl-CoA dehydrogenase: INQ41_06485.
* Acetoacetyl-CoA <=> Acetyl-CoA. 2 Acetyl-CoA <=> CoA + Acetoacetyl-CoA (R00238, EC 2.3.1.9). Catalysed by acetyl-CoA C-acetyltransferase: INQ41_00435, INQ41_05590.
* Pyruvate => Phosphoenolpyruvate. ATP + Pyruvate + H2O <=> AMP + Phosphoenolpyruvate + Orthophosphate (R00199, EC 2.7.9.2). Catalysed by pyruvate, water dikinase: ppsA (INQ41_07265).
* Acetoacetyl-CoA <=> (R)-3-Hydroxybutanoyl-CoA. (R)-3-Hydroxybutanoyl-CoA + NADP+ <=> Acetoacetyl-CoA + NADPH + H+ (R01977, EC 1.1.1.36). Catalysed by acetoacetyl-CoA reductase: phbB (INQ41_05190).
* D-Fructose 6-phosphate => D-Fructose 1,6-bisphosphate. ATP + D-Fructose 6-phosphate <=> ADP + D-Fructose 1,6-bisphosphate (R00756, EC 2.7.1.11). Catalysed by ATP-dependent phosphofructokinase / diphosphate-dependent phosphofructokinase: INQ41_02920.
* Hydrogen peroxide => Oxygen. 2 Hydrogen peroxide <=> Oxygen + 2 H2O (R00009, EC 1.11.1.6). Catalysed by catalase: INQ41_04985, INQ41_07095, INQ41_11980.
* Glycine => L-Serine. 5,10-Methylenetetrahydrofolate + Glycine + H2O <=> Tetrahydrofolate + L-Serine (R00945, EC 2.1.2.1). Catalysed by glycine hydroxymethyltransferase: INQ41_02245.
* Acetate <=> Acetyl phosphate. ATP + Acetate <=> ADP + Acetyl phosphate (R00315, EC 2.7.2.1). Catalysed by acetate kinase: INQ41_05340, INQ41_06740.
* Acetate => Acetyl-CoA. ATP + Acetate + CoA <=> AMP + Diphosphate + Acetyl-CoA (R00235, EC 6.2.1.1). Catalysed by acetyl-CoA synthetase: acs (INQ41_01235).
* 10-Formyltetrahydrofolate => 5,10-Methenyltetrahydrofolate. 5,10-Methenyltetrahydrofolate + H2O <=> 10-Formyltetrahydrofolate + H+ (R01655, EC 3.5.4.9). Catalysed by methylenetetrahydrofolate dehydrogenase (NADP+) / methenyltetrahydrofolate cyclohydrolase: folD (INQ41_07295).
* 5,10-Methenyltetrahydrofolate => 5,10-Methylenetetrahydrofolate. 5,10-Methylenetetrahydrofolate + NADP+ <=> 5,10-Methenyltetrahydrofolate + NADPH (R01220, EC 1.5.1.5). Catalysed by methylenetetrahydrofolate dehydrogenase (NADP+) / methenyltetrahydrofolate cyclohydrolase: folD.
* 5,10-Methylenetetrahydrofolate => 5-Methyltetrahydrofolate. 5-Methyltetrahydrofolate + NAD+ <=> 5,10-Methylenetetrahydrofolate + NADH + H+ (R07168, EC 1.5.1.54). Catalysed by methylenetetrahydrofolate reductase (NADH): metF (INQ41_02760).
* D-Ribose 5-phosphate <=> 5-Phospho-alpha-D-ribose 1-diphosphate. ATP + D-Ribose 5-phosphate <=> AMP + 5-Phospho-alpha-D-ribose 1-diphosphate (R01049, EC 2.7.6.1). Catalysed by ribose-phosphate pyrophosphokinase: INQ41_02380, INQ41_06760.
* Pyruvate => Acetyl-CoA. Pyruvate + CoA + NAD+ <=> Acetyl-CoA + CO2 + NADH + H+ (R00209, EC 1.2.1.104). Catalysed by pyruvate dehydrogenase E1 component: aceE (INQ41_11595); dihydrolipoyl dehydrogenase: INQ41_02260, lpdA; pyruvate dehydrogenase E2 component (dihydrolipoyllysine-residue acetyltransferase): INQ41_11525.
* 2-Oxoglutarate => Succinyl-CoA. 2-Oxoglutarate + CoA + NAD+ <=> Succinyl-CoA + CO2 + NADH + H+ (R08549, EC 1.2.1.105). Catalysed by 2-oxoglutarate dehydrogenase E1 component: INQ41_07985; dihydrolipoyl dehydrogenase: INQ41_02260, lpdA; 2-oxoglutarate dehydrogenase E2 component (dihydrolipoamide succinyltransferase): sucB.
* alpha-D-Glucose 6-phosphate <=> beta-D-Fructose 6-phosphate (R02740, EC 5.3.1.9). Catalysed by glucose-6-phosphate isomerase: pgi.
* L-Serine => Ammonia + Pyruvate. L-Serine <=> Pyruvate + Ammonia (R00220, EC 4.3.1.17, 4.3.1.19). Catalysed by L-serine dehydratase: INQ41_10345; threonine dehydratase: INQ41_02855, INQ41_12590.
* Formaldehyde => Formate. S-Formylglutathione + H2O <=> Formate + Glutathione (R00527, EC 3.1.2.12). Catalysed by S-formylglutathione hydrolase: fghA (INQ41_02010).
* Formaldehyde => Formate. S-(Hydroxymethyl)glutathione + NAD+ <=> S-Formylglutathione + NADH + H+ (R06983, EC 1.1.1.284). Catalysed by S-(hydroxymethyl)glutathione dehydrogenase / alcohol dehydrogenase: INQ41_02005.

Modules complete in this genome
* Cysteine biosynthesis, serine => cysteine (M00021)
* Citrate cycle, first carbon oxidation, oxaloacetate => 2-oxoglutarate (M00010)
* Citrate cycle, second carbon oxidation, 2-oxoglutarate => oxaloacetate (M00011)
* Glyoxylate cycle (M00012)
* Glycolysis, core module involving three-carbon compounds (M00002)
* Pentose phosphate pathway (Pentose phosphate cycle) (M00004)
* PRPP biosynthesis, ribose-5P => PRPP (M00005)
* Pentose phosphate pathway, oxidative phase, glucose-6P => ribulose-5P (M00006)
* Pentose phosphate pathway, non-oxidative phase, fructose-6P => ribose-5P (M00007)
* Citrate cycle (TCA cycle, Krebs cycle) (M00009)
* Glycine cleavage system (M00621)
* CAM (Crassulacean acid metabolism), dark (M00168)
* Pyruvate oxidation, pyruvate => acetyl-CoA (M00307)
* Methylcitrate cycle (M00982)
